AGORA2 Escherichia coli O104 H4 str 11 04080: Transport, periplasmatic (part 4 of 6)
Organism: Escherichia coli O104 H4 str 11 04080
1159 reactions.

reaction | equation | compartment | EC | gene rule | PMID
GLYBtex: glycine betaine diffusion extracellular to periplasm | glycine betaine [extracellular space] <-> glycine betaine [periplasm] | several | - | - | -
GLYBabcpp: Glycine betaine transport via ABC system, periplasmatic | ATP [cytosol] + glycine betaine [periplasm] + H2O [cytosol] -> ADP [cytosol] + glycine betaine [cytosol] + H+ [cytosol] + phosphate [cytosol] | several | - | - | -
GLYBt2rpp: Glycine betaine transport via proton symport, reversible, periplasmatic | glycine betaine [periplasm] + H+ [periplasm] <-> glycine betaine [cytosol] + H+ [cytosol] | several | - | - | -
GLYC3Ptex: Glycerol 3-phosphate diffusion extracellular to periplasm | Glycerol 3-phosphate [extracellular space] <-> Glycerol 3-phosphate [periplasm] | several | - | - | -
GLYC3Pabcpp: sn-Glycerol 3-phosphate transport via ABC system, periplasmatic | ATP [cytosol] + Glycerol 3-phosphate [periplasm] + H2O [cytosol] -> ADP [cytosol] + Glycerol 3-phosphate [cytosol] + H+ [cytosol] + phosphate [cytosol] | several | 3.6.3.20 | - | -
GLYC3Ptipp: glycerol-3-phosphate transport in via proton symport irreversible, periplasmatic | Glycerol 3-phosphate [periplasm] + H+ [periplasm] -> Glycerol 3-phosphate [cytosol] + H+ [cytosol] | several | - | - | -
GLYCLTtex: glycolate diffusion extracellular to periplasm | glycolate [extracellular space] <-> glycolate [periplasm] | several | - | - | -
GLYCLTt2rpp: glycolate transport via proton symport, reversible, periplasmatic | glycolate [periplasm] + H+ [periplasm] <-> glycolate [cytosol] + H+ [cytosol] | several | - | - | -
GLYCYStex: Gly-Cys diffusion extracellular to periplasm | Gly-Cys [extracellular space] <-> Gly-Cys [periplasm] | several | - | - | -
GLYCYSabcpp: Gly-Cys ABC transporter, periplasmatic | ATP [cytosol] + Gly-Cys [periplasm] + H2O [cytosol] -> ADP [cytosol] + Gly-Cys [cytosol] + H+ [cytosol] + phosphate [cytosol] | several | - | - | -
GLYCtex: Glycerol diffusion extracellular to periplasm | Glycerol [extracellular space] <-> Glycerol [periplasm] | several | - | - | -
GLYCtpp: Glycerol Transport via Channel, periplasmatic | Glycerol [cytosol] <-> Glycerol [periplasm] | several | - | - | -
GLYGLNtex: Glycyl-L-glutamine diffusion extracellular to periplasm | Glycyl-L-glutamine [extracellular space] <-> Glycyl-L-glutamine [periplasm] | several | - | - | -
GLYGLNabcpp: Glycyl-L-glutamine transport via ABC system, periplasmatic | ATP [cytosol] + Glycyl-L-glutamine [periplasm] + H2O [cytosol] -> ADP [cytosol] + Glycyl-L-glutamine [cytosol] + H+ [cytosol] + phosphate [cytosol] | several | - | - | -
GLYGLUtex: Glycyl-L-glutamate diffusion extracellular to periplasm | Glycyl-L-glutamate [extracellular space] <-> Glycyl-L-glutamate [periplasm] | several | - | - | -
GLYGLUabcpp: Glycyl-L-glutamate transport via ABC system, periplasmatic | ATP [cytosol] + Glycyl-L-glutamate [periplasm] + H2O [cytosol] -> ADP [cytosol] + Glycyl-L-glutamate [cytosol] + H+ [cytosol] + phosphate [cytosol] | several | - | - | -
GLYLEUtex: Glycylleucine diffusion extracellular to periplasm | Glycylleucine [extracellular space] <-> Glycylleucine [periplasm] | several | - | - | -
GLYLEUPEPT1tcpp: Transport of Glycylleucine by the Apical Pept1 Amino Acid Transporters, periplasmatic | Glycylleucine [periplasm] + H+ [periplasm] -> Glycylleucine [cytosol] + H+ [cytosol] | several | - | - | -
GLYMETtex: Glycyl-L-methionine diffusion extracellular to periplasm | Glycyl-L-methionine [extracellular space] <-> Glycyl-L-methionine [periplasm] | several | - | - | -
GLYMETabcpp: Glycyl-L-methionine transport via ABC system, periplasmatic | ATP [cytosol] + Glycyl-L-methionine [periplasm] + H2O [cytosol] -> ADP [cytosol] + Glycyl-L-methionine [cytosol] + H+ [cytosol] + phosphate [cytosol] | several | - | - | -
GLYPHEtex: Glycylphenylalanine diffusion extracellular to periplasm | Glycylphenylalanine [extracellular space] <-> Glycylphenylalanine [periplasm] | several | - | - | -
GLYPHEabcpp: Glycyl-L-phenylalanine transport via ABC system, periplasmatic | ATP [cytosol] + Glycylphenylalanine [periplasm] + H2O [cytosol] -> ADP [cytosol] + Glycylphenylalanine [cytosol] + H+ [cytosol] + phosphate [cytosol] | several | - | - | -
GLYPROtex: Glycylproline diffusion extracellular to periplasm | Glycylproline [extracellular space] <-> Glycylproline [periplasm] | several | - | - | -
GLYPROabcpp: Glycyl-L-proline transport via ABC system, periplasmatic | ATP [cytosol] + Glycylproline [periplasm] + H2O [cytosol] -> ADP [cytosol] + Glycylproline [cytosol] + H+ [cytosol] + phosphate [cytosol] | several | - | - | -
GLYTYRtex: Glycyl-L-tyrosine diffusion extracellular to periplasm | Glycyl-L-tyrosine [extracellular space] <-> Glycyl-L-tyrosine [periplasm] | several | - | - | -
GLYTYRabcpp: Glycyl-L-tyrosine transport via ABC system, periplasmatic | ATP [cytosol] + Glycyl-L-tyrosine [periplasm] + H2O [cytosol] -> ADP [cytosol] + Glycyl-L-tyrosine [cytosol] + H+ [cytosol] + phosphate [cytosol] | several | - | - | -
GLYtex: Glycine diffusion extracellular to periplasm | Glycine [extracellular space] <-> Glycine [periplasm] | several | - | - | -
GLYt2rpp: Glycine Reversible Transport via Proton Symport, periplasmatic | Glycine [periplasm] + H+ [periplasm] <-> Glycine [cytosol] + H+ [cytosol] | several | - | - | -
GMFL_GLCtex: Gemfibrozil 1-O-Beta-Glucuronide diffusion extracellular to periplasm | Gemfibrozil 1-O-Beta-Glucuronide [extracellular space] <-> Gemfibrozil 1-O-Beta-Glucuronide [periplasm] | several | - | - | -
GMFL_GLCt2pp: Glucuronate transport in via proton symport Gemfibrozil 1-O-Beta-Glucuronide, periplasmatic | Gemfibrozil 1-O-Beta-Glucuronide [periplasm] + H+ [periplasm] -> Gemfibrozil 1-O-Beta-Glucuronide [cytosol] + H+ [cytosol] | several | - | - | -
GMFL_MIII_GLCtex: M3 Glucuronide diffusion extracellular to periplasm | M3 Glucuronide [extracellular space] <-> M3 Glucuronide [periplasm] | several | - | - | -
GMFL_MIII_GLCt2pp: Glucuronate transport in via proton symport M3 Glucuronide, periplasmatic | M3 Glucuronide [periplasm] + H+ [periplasm] -> M3 Glucuronide [cytosol] + H+ [cytosol] | several | - | - | -
GMFL_MIIItepp: beta-glucuronidase reaction product export Gemfibrozil M3 (Benzoic Acid Metabolite), periplasmatic | Gemfibrozil M3 (Benzoic Acid Metabolite) [cytosol] -> Gemfibrozil M3 (Benzoic Acid Metabolite) [periplasm] | several | - | - | -
GMFL_MIIItex: Gemfibrozil M3 (Benzoic Acid Metabolite) diffusion extracellular to periplasm | Gemfibrozil M3 (Benzoic Acid Metabolite) [extracellular space] <-> Gemfibrozil M3 (Benzoic Acid Metabolite) [periplasm] | several | - | - | -
GMFL_MII_GLCtex: M2 Glucuronide diffusion extracellular to periplasm | M2 Glucuronide [extracellular space] <-> M2 Glucuronide [periplasm] | several | - | - | -
GMFL_MII_GLCt2pp: Glucuronate transport in via proton symport M2 Glucuronide, periplasmatic | M2 Glucuronide [periplasm] + H+ [periplasm] -> M2 Glucuronide [cytosol] + H+ [cytosol] | several | - | - | -
GMFL_MIItepp: beta-glucuronidase reaction product export Gemfibrozil M2 (Benzyl Alcohol Metabolite), periplasmatic | Gemfibrozil M2 (Benzyl Alcohol Metabolite) [cytosol] -> Gemfibrozil M2 (Benzyl Alcohol Metabolite) [periplasm] | several | - | - | -
GMFL_MIItex: Gemfibrozil M2 (Benzyl Alcohol Metabolite) diffusion extracellular to periplasm | Gemfibrozil M2 (Benzyl Alcohol Metabolite) [extracellular space] <-> Gemfibrozil M2 (Benzyl Alcohol Metabolite) [periplasm] | several | - | - | -
GMFL_MI_GLCtex: M1 Glucuronide diffusion extracellular to periplasm | M1 Glucuronide [extracellular space] <-> M1 Glucuronide [periplasm] | several | - | - | -
GMFL_MI_GLCt2pp: Glucuronate transport in via proton symport M1 Glucuronide, periplasmatic | M1 Glucuronide [periplasm] + H+ [periplasm] -> M1 Glucuronide [cytosol] + H+ [cytosol] | several | - | - | -
GMFL_MItepp: beta-glucuronidase reaction product export Gemfibrozil M1 (4-Ring Hydroxylated Metabolite), periplasmatic | Gemfibrozil M1 (4-Ring Hydroxylated Metabolite) [cytosol] -> Gemfibrozil M1 (4-Ring Hydroxylated Metabolite) [periplasm] | several | - | - | -
GMFL_MItex: Gemfibrozil M1 (4-Ring Hydroxylated Metabolite) diffusion extracellular to periplasm | Gemfibrozil M1 (4-Ring Hydroxylated Metabolite) [extracellular space] <-> Gemfibrozil M1 (4-Ring Hydroxylated Metabolite) [periplasm] | several | - | - | -
GMFLtepp: beta-glucuronidase reaction product export Gemfibrozil, periplasmatic | Gemfibrozil [cytosol] -> Gemfibrozil [periplasm] | several | - | - | -
GMFLtex: Gemfibrozil diffusion extracellular to periplasm | Gemfibrozil [extracellular space] <-> Gemfibrozil [periplasm] | several | - | - | -
GSNtex: Guanosine diffusion extracellular to periplasm | Guanosine [extracellular space] <-> Guanosine [periplasm] | several | - | - | -
GSNt2rpp: Guanosine Transport in via Proton Symport Reversible, periplasmatic | Guanosine [periplasm] + H+ [periplasm] <-> Guanosine [cytosol] + H+ [cytosol] | several | - | - | -
GTACMPtex: glucuronide-thiomethyl-acetaminophen conjugate diffusion extracellular to periplasm | glucuronide-thiomethyl-acetaminophen conjugate [extracellular space] <-> glucuronide-thiomethyl-acetaminophen conjugate [periplasm] | several | - | - | -
GTACMPt2pp: Glucuronate transport in via proton symport glucuronide-thiomethyl-acetaminophen conjugate, periplasmatic | glucuronide-thiomethyl-acetaminophen conjugate [periplasm] + H+ [periplasm] -> glucuronide-thiomethyl-acetaminophen conjugate [cytosol] + H+ [cytosol] | several | - | - | -
H2Otex: Water diffusion extracellular to periplasm | H2O [extracellular space] <-> H2O [periplasm] | several | - | - | -
H2Otpp: H2O Transport via Diffusion, periplasmatic | H2O [periplasm] <-> H2O [cytosol] | several | - | - | -
H2tdpp: hydrogen transport, periplasmatic | Hydrogen [cytosol] <-> Hydrogen [periplasm] | several | - | - | -
H2tex: Hydrogen diffusion extracellular to periplasm | Hydrogen [extracellular space] <-> Hydrogen [periplasm] | several | - | - | -
HDCAtex: Hexadecanoate (n-C16:0) diffusion extracellular to periplasm | Hexadecanoate (n-C16:0) [extracellular space] <-> Hexadecanoate (n-C16:0) [periplasm] | several | - | - | -
HDCAt2pp: Hexadecanoate transport via proton symport, periplasmatic | H+ [periplasm] + Hexadecanoate (n-C16:0) [periplasm] -> H+ [cytosol] + Hexadecanoate (n-C16:0) [cytosol] | several | - | - | -
HEXStex: hexanesulfonate diffusion extracellular to periplasm | hexanesulfonate [extracellular space] <-> hexanesulfonate [periplasm] | several | - | - | -
HEXSabcpp: hexanesulfonate transport via ABC system, periplasmatic | ATP [cytosol] + H2O [cytosol] + hexanesulfonate [periplasm] -> ADP [cytosol] + H+ [cytosol] + hexanesulfonate [cytosol] + phosphate [cytosol] | several | - | - | -
HG2abcpp: Mercury (Hg+2) ABC transporter, periplasmatic | ATP [cytosol] + H2O [cytosol] + Hg2+ [cytosol] -> ADP [cytosol] + H+ [cytosol] + Hg2+ [periplasm] + phosphate [cytosol] | several | - | - | -
HG2tex: Hg2+ diffusion extracellular to periplasm | Hg2+ [extracellular space] <-> Hg2+ [periplasm] | several | - | - | -
HIS_Ltex: L-histidine diffusion extracellular to periplasm | L-histidine [extracellular space] <-> L-histidine [periplasm] | several | - | - | -
HISCAT1pp: Transport of L-Histidine by Y+ Transporter, periplasmatic | L-histidine [cytosol] <-> L-histidine [periplasm] | several | - | - | -
HISabcpp: L-histidine transport via ABC system, periplasmatic | ATP [cytosol] + H2O [cytosol] + L-histidine [periplasm] -> ADP [cytosol] + H+ [cytosol] + L-histidine [cytosol] + phosphate [cytosol] | several | 3.6.3.21 | - | -
HISt2pp: L histidine transport in via proton symport, periplasmatic | H+ [periplasm] + L-histidine [periplasm] -> H+ [cytosol] + L-histidine [cytosol] | several | - | - | -
HST_37_DIGLCtex: Hesperetin 3,7-Diglucuronide diffusion extracellular to periplasm | Hesperetin 3,7-Diglucuronide [extracellular space] <-> Hesperetin 3,7-Diglucuronide [periplasm] | several | - | - | -
HST_37_DIGLCt2pp: Glucuronate transport in via proton symport Hesperetin 3 7-Diglucuronide, periplasmatic | H+ [periplasm] + Hesperetin 3,7-Diglucuronide [periplasm] -> H+ [cytosol] + Hesperetin 3,7-Diglucuronide [cytosol] | several | - | - | -
HST_3GLC_7Stex: Hesperetin 3-O-Glucuronide 7-Sulfate diffusion extracellular to periplasm | Hesperetin 3-O-Glucuronide 7-Sulfate [extracellular space] <-> Hesperetin 3-O-Glucuronide 7-Sulfate [periplasm] | several | - | - | -
HST_3GLC_7St2pp: Glucuronate transport in via proton symport Hesperetin 3-O-Glucuronide 7-Sulfate, periplasmatic | H+ [periplasm] + Hesperetin 3-O-Glucuronide 7-Sulfate [periplasm] -> H+ [cytosol] + Hesperetin 3-O-Glucuronide 7-Sulfate [cytosol] | several | - | - | -
HST_3_GLCtex: Hesperetin 3-O-Glucuronide (Aglycone Of Hesperidin) diffusion extracellular to periplasm | Hesperetin 3-O-Glucuronide (Aglycone Of Hesperidin) [extracellular space] <-> Hesperetin 3-O-Glucuronide (Aglycone Of Hesperidin) [periplasm] | several | - | - | -
HST_3_GLCt2pp: Glucuronate transport in via proton symport Hesperetin 3-O-Glucuronide (Aglycone Of Hesperidin), periplasmatic | H+ [periplasm] + Hesperetin 3-O-Glucuronide (Aglycone Of Hesperidin) [periplasm] -> H+ [cytosol] + Hesperetin 3-O-Glucuronide (Aglycone Of Hesperidin) [cytosol] | several | - | - | -
HST_3_GLCtepp: beta-glucuronidase reaction product export Hesperetin 3-O-Glucuronide (Aglycone Of Hesperidin), periplasmatic | Hesperetin 3-O-Glucuronide (Aglycone Of Hesperidin) [cytosol] -> Hesperetin 3-O-Glucuronide (Aglycone Of Hesperidin) [periplasm] | several | - | - | -
HST_3_Stepp: beta-glucuronidase reaction product export Hesperetin 3-O-Sulfate, periplasmatic | Hesperetin 3-O-Sulfate [cytosol] -> Hesperetin 3-O-Sulfate [periplasm] | several | - | - | -
HST_3_Stex: Hesperetin 3-O-Sulfate diffusion extracellular to periplasm | Hesperetin 3-O-Sulfate [extracellular space] <-> Hesperetin 3-O-Sulfate [periplasm] | several | - | - | -
HST_7GLC_3Stex: Hesperetin 7-O-Glucuronide 3-Sulfate diffusion extracellular to periplasm | Hesperetin 7-O-Glucuronide 3-Sulfate [extracellular space] <-> Hesperetin 7-O-Glucuronide 3-Sulfate [periplasm] | several | - | - | -
HST_7GLC_3St2pp: Glucuronate transport in via proton symport Hesperetin 7-O-Glucuronide 3-Sulfate, periplasmatic | H+ [periplasm] + Hesperetin 7-O-Glucuronide 3-Sulfate [periplasm] -> H+ [cytosol] + Hesperetin 7-O-Glucuronide 3-Sulfate [cytosol] | several | - | - | -
HST_7_GLCtex: Hesperetin 7-O-Glucuronide (Aglycone Of Hesperidin) diffusion extracellular to periplasm | Hesperetin 7-O-Glucuronide (Aglycone Of Hesperidin) [extracellular space] <-> Hesperetin 7-O-Glucuronide (Aglycone Of Hesperidin) [periplasm] | several | - | - | -
HST_7_GLCt2pp: Glucuronate transport in via proton symport Hesperetin 7-O-Glucuronide (Aglycone Of Hesperidin), periplasmatic | H+ [periplasm] + Hesperetin 7-O-Glucuronide (Aglycone Of Hesperidin) [periplasm] -> H+ [cytosol] + Hesperetin 7-O-Glucuronide (Aglycone Of Hesperidin) [cytosol] | several | - | - | -
HST_7_GLCtepp: beta-glucuronidase reaction product export Hesperetin 7-O-Glucuronide (Aglycone Of Hesperidin), periplasmatic | Hesperetin 7-O-Glucuronide (Aglycone Of Hesperidin) [cytosol] -> Hesperetin 7-O-Glucuronide (Aglycone Of Hesperidin) [periplasm] | several | - | - | -
HST_7_Stepp: beta-glucuronidase reaction product export Hesperetin 7-O-Sulfate, periplasmatic | Hesperetin 7-O-Sulfate [cytosol] -> Hesperetin 7-O-Sulfate [periplasm] | several | - | - | -
HST_7_Stex: Hesperetin 7-O-Sulfate diffusion extracellular to periplasm | Hesperetin 7-O-Sulfate [extracellular space] <-> Hesperetin 7-O-Sulfate [periplasm] | several | - | - | -
HSTtepp: beta-glucuronidase reaction product export Hesperetin, periplasmatic | Hesperetin [cytosol] -> Hesperetin [periplasm] | several | - | - | -
HSTtex: Hesperetin diffusion extracellular to periplasm | Hesperetin [extracellular space] <-> Hesperetin [periplasm] | several | - | - | -
HXANtex: Hypoxanthine diffusion extracellular to periplasm | Hypoxanthine [extracellular space] <-> Hypoxanthine [periplasm] | several | - | - | -
HYXNtipp: Hypoxanthine transport irreversible, periplasmatic | Hypoxanthine [periplasm] -> Hypoxanthine [cytosol] | several | - | - | -
Htex: proton diffusion extracellular to periplasm | H+ [extracellular space] <-> H+ [periplasm] | several | - | - | -
IBUPGLUCtex: ibuprofen acyl glucuronide diffusion extracellular to periplasm | ibuprofen acyl glucuronide [extracellular space] <-> ibuprofen acyl glucuronide [periplasm] | several | - | - | -
IBUPGLUCt2pp: Glucuronate transport in via proton symport ibuprofen acyl glucuronide, periplasmatic | H+ [periplasm] + ibuprofen acyl glucuronide [periplasm] -> H+ [cytosol] + ibuprofen acyl glucuronide [cytosol] | several | - | - | -
IBUP_Stepp: beta-glucuronidase reaction product export ibuprofen-S, periplasmatic | ibuprofen-S [cytosol] -> ibuprofen-S [periplasm] | several | - | - | -
IBUP_Stex: ibuprofen-S diffusion extracellular to periplasm | ibuprofen-S [extracellular space] <-> ibuprofen-S [periplasm] | several | - | - | -
IDON_Ltex: L-Idonate diffusion extracellular to periplasm | L-Idonate [extracellular space] <-> L-Idonate [periplasm] | several | - | - | -
IDONt2rpp: L-idonate transport via proton symport, reversible, periplasmatic | H+ [periplasm] + L-Idonate [periplasm] <-> H+ [cytosol] + L-Idonate [cytosol] | several | 3.6.3 | - | -
ILE_Ltex: L-isoleucine diffusion extracellular to periplasm | L-isoleucine [extracellular space] <-> L-isoleucine [periplasm] | several | - | - | -
ILEabcpp: L-isoleucine transport via ABC system, periplasmatic | ATP [cytosol] + H2O [cytosol] + L-isoleucine [periplasm] -> ADP [cytosol] + H+ [cytosol] + L-isoleucine [cytosol] + phosphate [cytosol] | several | - | - | -
ILEt2rpp: L-isoleucine reversible transport via proton symport, periplasmatic | H+ [periplasm] + L-isoleucine [periplasm] <-> H+ [cytosol] + L-isoleucine [cytosol] | several | - | - | -
ILEt4pp: Transport of L-Isoleucine  via Sodium Symport, periplasmatic | L-isoleucine [periplasm] + Sodium [periplasm] -> L-isoleucine [cytosol] + Sodium [cytosol] | several | - | - | -
IMN_GLCtex: Indomethacin Glucuronide diffusion extracellular to periplasm | Indomethacin Glucuronide [extracellular space] <-> Indomethacin Glucuronide [periplasm] | several | - | - | -
IMN_GLCt2pp: Glucuronate transport in via proton symport Indomethacin Glucuronide, periplasmatic | H+ [periplasm] + Indomethacin Glucuronide [periplasm] -> H+ [cytosol] + Indomethacin Glucuronide [cytosol] | several | - | - | -
IMNtepp: beta-glucuronidase reaction product export Indomethacin, periplasmatic | Indomethacin [cytosol] -> Indomethacin [periplasm] | several | - | - | -
IMNtex: Indomethacin diffusion extracellular to periplasm | Indomethacin [extracellular space] <-> Indomethacin [periplasm] | several | - | - | -
IND3ACtex: indole-3-acetate diffusion extracellular to periplasm | indole-3-acetate [extracellular space] <-> indole-3-acetate [periplasm] | several | - | - | -
IND3ACt2rpp: Indole-3-acetate transport in via proton symport reversible, periplasmatic | H+ [periplasm] + indole-3-acetate [periplasm] <-> H+ [cytosol] + indole-3-acetate [cytosol] | several | - | - | -
INDOLEtex: Indole diffusion extracellular to periplasm | Indole [extracellular space] <-> Indole [periplasm] | several | - | - | -
INDOLEt2rpp: Indole transport via proton symport, reversible, periplasmatic | H+ [periplasm] + Indole [periplasm] <-> H+ [cytosol] + Indole [cytosol] | several | - | - | -
INStex: Inosine diffusion extracellular to periplasm | Inosine [extracellular space] <-> Inosine [periplasm] | several | - | - | -
INSt2pp: Inosine Transport in via Proton Symport, Reversible, periplasmatic | H+ [periplasm] + Inosine [periplasm] <-> H+ [cytosol] + Inosine [cytosol] | several | - | - | -
INV_M1tex: Indanyl Glucuronide M1 diffusion extracellular to periplasm | Indanyl Glucuronide M1 [extracellular space] <-> Indanyl Glucuronide M1 [periplasm] | several | - | - | -
INV_M1t2pp: Glucuronate transport in via proton symport Indanyl Glucuronide M1, periplasmatic | H+ [periplasm] + Indanyl Glucuronide M1 [periplasm] -> H+ [cytosol] + Indanyl Glucuronide M1 [cytosol] | several | - | - | -
INVtepp: beta-glucuronidase reaction product export Indinavir, periplasmatic | Indinavir [cytosol] -> Indinavir [periplasm] | several | - | - | -
INVtex: Indinavir diffusion extracellular to periplasm | Indinavir [extracellular space] <-> Indinavir [periplasm] | several | - | - | -
ISETACtex: Isethionic acid diffusion extracellular to periplasm | Isethionic acid [extracellular space] <-> Isethionic acid [periplasm] | several | - | - | -
ISETACabcpp: isethionate transport via ABC system, periplasmatic | ATP [cytosol] + H2O [cytosol] + Isethionic acid [periplasm] -> ADP [cytosol] + H+ [cytosol] + Isethionic acid [cytosol] + phosphate [cytosol] | several | - | - | -
ISNZDtex: Isoniazid diffusion extracellular to periplasm | Isoniazid [extracellular space] <-> Isoniazid [periplasm] | several | - | - | -
ISNZDppp: Isoniazid permease, periplasmatic | Isoniazid [periplasm] <-> Isoniazid [cytosol] | several | - | - | -
ISOSORBIDE_5MN_GLCtex: Isosorbide 5-Mononitrate 2-Beta-D-Glucuronide diffusion extracellular to periplasm | Isosorbide 5-Mononitrate 2-Beta-D-Glucuronide [extracellular space] <-> Isosorbide 5-Mononitrate 2-Beta-D-Glucuronide [periplasm] | several | - | - | -
ISOSORBIDE_5MN_GLCt2pp: Glucuronate transport in via proton symport Isosorbide 5-Mononitrate 2-Beta-D-Glucuronide, periplasmatic | H+ [periplasm] + Isosorbide 5-Mononitrate 2-Beta-D-Glucuronide [periplasm] -> H+ [cytosol] + Isosorbide 5-Mononitrate 2-Beta-D-Glucuronide [cytosol] | several | - | - | -
ISOSORBIDE_5MNtepp: beta-glucuronidase reaction product export Isosorbide 5-Mononitrate, periplasmatic | Isosorbide 5-Mononitrate [cytosol] -> Isosorbide 5-Mononitrate [periplasm] | several | - | - | -
ISOSORBIDE_5MNtex: Isosorbide 5-Mononitrate  diffusion extracellular to periplasm | Isosorbide 5-Mononitrate [extracellular space] <-> Isosorbide 5-Mononitrate [periplasm] | several | - | - | -
KPROFEN_GLCtex: Ketoprofen Glucuronide diffusion extracellular to periplasm | Ketoprofen Glucuronide [extracellular space] <-> Ketoprofen Glucuronide [periplasm] | several | - | - | -
KPROFEN_GLCt2pp: Glucuronate transport in via proton symport Ketoprofen Glucuronide, periplasmatic | H+ [periplasm] + Ketoprofen Glucuronide [periplasm] -> H+ [cytosol] + Ketoprofen Glucuronide [cytosol] | several | - | - | -
KPROFENtepp: beta-glucuronidase reaction product export Ketoprofen (2-(3-Benzoylphenyl)Propionic Acid), periplasmatic | Ketoprofen (2-(3-Benzoylphenyl)Propionic Acid) [cytosol] -> Ketoprofen (2-(3-Benzoylphenyl)Propionic Acid) [periplasm] | several | - | - | -
KPROFENtex: Ketoprofen (2-(3-Benzoylphenyl)Propionic Acid) diffusion extracellular to periplasm | Ketoprofen (2-(3-Benzoylphenyl)Propionic Acid) [extracellular space] <-> Ketoprofen (2-(3-Benzoylphenyl)Propionic Acid) [periplasm] | several | - | - | -
Ktex: potassium diffusion extracellular to periplasm | potassium [extracellular space] <-> potassium [periplasm] | several | - | - | -
Kt1rpp: potassium transport via uniport reversible (facilitated diffusion), periplasmatic | potassium [periplasm] <-> potassium [cytosol] | several | - | - | -
Kt3pp: potassium proton antiporter irreversible, periplasmatic | H+ [periplasm] + potassium [cytosol] -> H+ [cytosol] + potassium [periplasm] | several | - | - | -
LACTLtex: Lactulose diffusion extracellular to periplasm | Lactulose [extracellular space] <-> Lactulose [periplasm] | several | - | - | -
LACTLtpp: Lactulose transport via proton symport, periplasmatic | H+ [periplasm] + Lactulose [periplasm] <-> H+ [cytosol] + Lactulose [cytosol] | several | - | - | -
LAC_Dtex: D-lactate diffusion extracellular to periplasm | D-lactate [extracellular space] <-> D-lactate [periplasm] | several | - | - | -
D_LACt2pp: D-Lactate Transport via Proton Symport, periplasmatic | H+ [periplasm] + D-lactate [periplasm] <-> H+ [cytosol] + D-lactate [cytosol] | several | - | - | -
LAC_Ltex: L-lactate diffusion extracellular to periplasm | L-lactate [extracellular space] <-> L-lactate [periplasm] | several | - | - | -
L_LACt2rpp: L-Lactate Reversible Transport via Proton Symport, periplasmatic | H+ [periplasm] + L-lactate [periplasm] <-> H+ [cytosol] + L-lactate [cytosol] | several | - | - | -
LCTStex: Lactose diffusion extracellular to periplasm | Lactose [extracellular space] <-> Lactose [periplasm] | several | - | - | -
LCTSabcpp: lactose transport via ABC system (import), periplasmatic | ATP [cytosol] + H2O [cytosol] + Lactose [periplasm] -> ADP [cytosol] + H+ [cytosol] + Lactose [cytosol] + phosphate [cytosol] | several | - | - | -
LCTStpp: Lactose transport via proton symport, periplasmatic | H+ [periplasm] + Lactose [periplasm] <-> H+ [cytosol] + Lactose [cytosol] | several | - | - | -
LCYSTtex: L-cysteate(1-) diffusion extracellular to periplasm | L-cysteate(1-) [extracellular space] <-> L-cysteate(1-) [periplasm] | several | - | - | -
LCYSTabcpp: L-cysteate transport via ABC system, periplasmatic | L-cysteate(1-) [periplasm] + ATP [cytosol] + H2O [cytosol] -> L-cysteate(1-) [cytosol] + ADP [cytosol] + H+ [cytosol] + phosphate [cytosol] | several | - | - | -
LEU_Ltex: L-leucine diffusion extracellular to periplasm | L-leucine [extracellular space] <-> L-leucine [periplasm] | several | - | - | -
LEUabcpp: L-leucine transport via ABC system, periplasmatic | ATP [cytosol] + H2O [cytosol] + L-leucine [periplasm] -> ADP [cytosol] + H+ [cytosol] + L-leucine [cytosol] + phosphate [cytosol] | several | - | - | -
LEUt2rpp: L-leucine reversible transport via proton symport, periplasmatic | H+ [periplasm] + L-leucine [periplasm] <-> H+ [cytosol] + L-leucine [cytosol] | several | - | - | -
LEUt4pp: Transport of L-Leucine via Sodium Symport, periplasmatic | L-leucine [periplasm] + Sodium [periplasm] -> L-leucine [cytosol] + Sodium [cytosol] | several | - | - | -
LST4EXPtepp: beta-glucuronidase reaction product export Losartan-E3174/ losartan-M6, periplasmatic | Losartan-E3174/ losartan-M6 [cytosol] -> Losartan-E3174/ losartan-M6 [periplasm] | several | - | - | -
LST4EXPtex: Losartan-E3174/ losartan-M6 diffusion extracellular to periplasm | Losartan-E3174/ losartan-M6 [extracellular space] <-> Losartan-E3174/ losartan-M6 [periplasm] | several | - | - | -
LSTN1GLUCtex: Losartan-N1-glucuronide diffusion extracellular to periplasm | Losartan-N1-glucuronide [extracellular space] <-> Losartan-N1-glucuronide [periplasm] | several | - | - | -
LSTN1GLUCt2pp: Glucuronate transport in via proton symport Losartan-N1-glucuronide, periplasmatic | H+ [periplasm] + Losartan-N1-glucuronide [periplasm] -> H+ [cytosol] + Losartan-N1-glucuronide [cytosol] | several | - | - | -
LSTNM4tex: Losartan-M4 (glucuronide derivative) diffusion extracellular to periplasm | Losartan-M4 (glucuronide derivative) [extracellular space] <-> Losartan-M4 (glucuronide derivative) [periplasm] | several | - | - | -
LSTNM4t2pp: Glucuronate transport in via proton symport Losartan-M4 (glucuronide derivative), periplasmatic | H+ [periplasm] + Losartan-M4 (glucuronide derivative) [periplasm] -> H+ [cytosol] + Losartan-M4 (glucuronide derivative) [cytosol] | several | - | - | -
LSTNM7tex: Losartan-N2-glucuronide / Losartan-M7 diffusion extracellular to periplasm | Losartan-N2-glucuronide / Losartan-M7 [extracellular space] <-> Losartan-N2-glucuronide / Losartan-M7 [periplasm] | several | - | - | -
LSTNM7t2pp: Glucuronate transport in via proton symport Losartan-N2-glucuronide / Losartan-M7, periplasmatic | H+ [periplasm] + Losartan-N2-glucuronide / Losartan-M7 [periplasm] -> H+ [cytosol] + Losartan-N2-glucuronide / Losartan-M7 [cytosol] | several | - | - | -
LSTNtepp: beta-glucuronidase reaction product export Losartan, periplasmatic | Losartan [cytosol] -> Losartan [periplasm] | several | - | - | -
LSTNtex: Losartan diffusion extracellular to periplasm | Losartan [extracellular space] <-> Losartan [periplasm] | several | - | - | -
M01989tex: Glycodeoxycholic Acid diffusion extracellular to periplasm | Glycodeoxycholic Acid [extracellular space] <-> Glycodeoxycholic Acid [periplasm] | several | - | - | -
MALTHXtex: Maltohexaose diffusion extracellular to periplasm | Maltohexaose [extracellular space] <-> Maltohexaose [periplasm] | several | - | - | -
MALTHXabcpp: maltohexaose transport via ABC system, periplasmatic | ATP [cytosol] + H2O [cytosol] + Maltohexaose [periplasm] -> ADP [cytosol] + H+ [cytosol] + Maltohexaose [cytosol] + phosphate [cytosol] | several | - | - | -
MALTTRtex: maltotriose diffusion extracellular to periplasm | maltotriose [extracellular space] <-> maltotriose [periplasm] | several | - | - | -
MALTTRabcpp: Maltotriose transport via ABC system, periplasmatic | ATP [cytosol] + H2O [cytosol] + maltotriose [periplasm] -> ADP [cytosol] + H+ [cytosol] + maltotriose [cytosol] + phosphate [cytosol] | several | 3.6.3 | - | -
MALTtex: Maltose diffusion extracellular to periplasm | Maltose [extracellular space] <-> Maltose [periplasm] | several | - | - | -
MALTabcpp: maltose transport via ABC system, periplasmatic | ATP [cytosol] + H2O [cytosol] + Maltose [periplasm] -> ADP [cytosol] + H+ [cytosol] + Maltose [cytosol] + phosphate [cytosol] | several | 3.6.3.19 | - | -
MALTptspp: maltose transport via PEP:Pyr PTS, periplasmatic | Maltose [periplasm] + Phosphoenolpyruvate [cytosol] -> Maltose 6-phosphate [cytosol] + Pyruvate [cytosol] | several | - | - | -
MAL_Ltex: (S)-malate(2-) diffusion extracellular to periplasm | L-malate [extracellular space] <-> L-malate [periplasm] | several | - | - | -
MALt2_2pp: Malate transport via proton symport (2 H), periplasmatic | 2 H+ [periplasm] + L-malate [periplasm] -> 2 H+ [cytosol] + L-malate [cytosol] | several | - | - | -
MALt2rpp: L-malate reversible transport via proton symport, periplasmatic | H+ [periplasm] + L-malate [periplasm] <-> H+ [cytosol] + L-malate [cytosol] | several | - | - | -
MAN6Ptex: D-Mannose 6-phosphate diffusion extracellular to periplasm | D-Mannose 6-phosphate [extracellular space] <-> D-Mannose 6-phosphate [periplasm] | several | - | - | -
MAN6Pt6_2pp: Mannose-6-phosphate transport via phosphate antiport, periplasmatic | D-Mannose 6-phosphate [periplasm] + 2 phosphate [cytosol] -> D-Mannose 6-phosphate [cytosol] + 2 phosphate [periplasm] | several | - | - | -
MANTRtex: mannotriose (beta-1,4) diffusion extracellular to periplasm | mannotriose (beta-1,4) [extracellular space] <-> mannotriose (beta-1,4) [periplasm] | several | - | - | -
MANTRabcpp: mannotriose transport via ABC transporter, periplasmatic | ATP [cytosol] + H2O [cytosol] + mannotriose (beta-1,4) [periplasm] -> ADP [cytosol] + H+ [cytosol] + mannotriose (beta-1,4) [cytosol] + phosphate [cytosol] | several | - | - | -
MANtex: D-Mannose diffusion extracellular to periplasm | D-Mannose [extracellular space] <-> D-Mannose [periplasm] | several | - | - | -
MANabcpp: mannose transport via ABC transporter, periplasmatic | ATP [cytosol] + H2O [cytosol] + D-Mannose [periplasm] -> ADP [cytosol] + H+ [cytosol] + D-Mannose [cytosol] + phosphate [cytosol] | several | - | - | -
MANptspp: D-mannose transport via PEP:Pyr PTS, periplasmatic | D-Mannose [periplasm] + Phosphoenolpyruvate [cytosol] -> D-Mannose 6-phosphate [cytosol] + Pyruvate [cytosol] | several | - | - | -
MDZGLCtex: Midazolam-Glucuronide diffusion extracellular to periplasm | Midazolam-Glucuronide [extracellular space] <-> Midazolam-Glucuronide [periplasm] | several | - | - | -
MDZGLCt2pp: Glucuronate transport in via proton symport Midazolam-glucuronide, periplasmatic | H+ [periplasm] + Midazolam-Glucuronide [periplasm] -> H+ [cytosol] + Midazolam-Glucuronide [cytosol] | several | - | - | -
MDZ_GLCtex: Midazolam Glucuronide diffusion extracellular to periplasm | Midazolam Glucuronide [extracellular space] <-> Midazolam Glucuronide [periplasm] | several | - | - | -
MDZ_GLCt2pp: Glucuronate transport in via proton symport Midazolam Glucuronide, periplasmatic | H+ [periplasm] + Midazolam Glucuronide [periplasm] -> H+ [cytosol] + Midazolam Glucuronide [cytosol] | several | - | - | -
MDZtepp: beta-glucuronidase reaction product export Midazolam, periplasmatic | Midazolam [cytosol] -> Midazolam [periplasm] | several | - | - | -
MDZtex: Midazolam diffusion extracellular to periplasm | Midazolam [extracellular space] <-> Midazolam [periplasm] | several | - | - | -
MELIBtex: Melibiose diffusion extracellular to periplasm | Melibiose [extracellular space] <-> Melibiose [periplasm] | several | - | - | -
MELIBt2rpp: Melibiose transport in via symport, reversible, periplasmatic | H+ [periplasm] + Melibiose [periplasm] <-> H+ [cytosol] + Melibiose [cytosol] | several | - | - | -
MEOHtex: methanol diffusion extracellular to periplasm | methanol [extracellular space] <-> methanol [periplasm] | several | - | - | -
MEOHt2pp: Methanol Diffusion, periplasmatic | methanol [periplasm] <-> methanol [cytosol] | several | - | - | -
METALAtex: L-methionyl-L-alanine diffusion extracellular to periplasm | L-methionyl-L-alanine [extracellular space] <-> L-methionyl-L-alanine [periplasm] | several | - | - | -
METALAabcpp: L-methionyl-L-alanine transport via ABC system, periplasmatic | ATP [cytosol] + H2O [cytosol] + L-methionyl-L-alanine [periplasm] -> ADP [cytosol] + H+ [cytosol] + L-methionyl-L-alanine [cytosol] + phosphate [cytosol] | several | - | - | -
METSOX_R_Ltex: L-methionine-R-sulfoxide diffusion extracellular to periplasm | L-methionine-R-sulfoxide [extracellular space] <-> L-methionine-R-sulfoxide [periplasm] | several | - | - | -
METSOX2abcpp: L-methionine R-oxide transport via ABC system, periplasmatic | ATP [cytosol] + H2O [cytosol] + L-methionine-R-sulfoxide [periplasm] -> ADP [cytosol] + H+ [cytosol] + L-methionine-R-sulfoxide [cytosol] + phosphate [cytosol] | several | - | - | -
METSOX_S_Ltex: L-Methionine Sulfoxide diffusion extracellular to periplasm | L-Methionine Sulfoxide [extracellular space] <-> L-Methionine Sulfoxide [periplasm] | several | - | - | -
METSOX1abcpp: L-methionine S-oxide transport via ABC system, periplasmatic | ATP [cytosol] + H2O [cytosol] + L-Methionine Sulfoxide [periplasm] -> ADP [cytosol] + H+ [cytosol] + L-Methionine Sulfoxide [cytosol] + phosphate [cytosol] | several | - | - | -
MET_Dtex: D-Methionine diffusion extracellular to periplasm | D-Methionine [extracellular space] <-> D-Methionine [periplasm] | several | - | - | -
METDabcpp: D-methionine transport via ABC system, periplasmatic | ATP [cytosol] + H2O [cytosol] + D-Methionine [periplasm] -> ADP [cytosol] + H+ [cytosol] + D-Methionine [cytosol] + phosphate [cytosol] | several | - | - | -
MET_Ltex: L-methionine diffusion extracellular to periplasm | L-methionine [extracellular space] <-> L-methionine [periplasm] | several | - | - | -
MG2tex: magnesium diffusion extracellular to periplasm | magnesium [extracellular space] <-> magnesium [periplasm] | several | - | - | -
MG2abcpp: magnesium transport via ABC system, periplasmatic | ATP [cytosol] + H2O [cytosol] + magnesium [periplasm] -> ADP [cytosol] + H+ [cytosol] + magnesium [cytosol] + phosphate [cytosol] | several | - | - | -
MGt5pp: magnesium transport in/out via permease (no H+), periplasmatic | magnesium [cytosol] <-> magnesium [periplasm] | several | - | - | -
MISO_GLCtex: Misonidazole Glucuronide diffusion extracellular to periplasm | Misonidazole Glucuronide [extracellular space] <-> Misonidazole Glucuronide [periplasm] | several | - | - | -
MISO_GLCt2pp: Glucuronate transport in via proton symport Misonidazole Glucuronide, periplasmatic | H+ [periplasm] + Misonidazole Glucuronide [periplasm] -> H+ [cytosol] + Misonidazole Glucuronide [cytosol] | several | - | - | -
MISOtepp: beta-glucuronidase reaction product export Misonidazole, periplasmatic | Misonidazole [cytosol] -> Misonidazole [periplasm] | several | - | - | -
MISOtex: Misonidazole diffusion extracellular to periplasm | Misonidazole [extracellular space] <-> Misonidazole [periplasm] | several | - | - | -
MK8tpp: Menaquinone Secretion/ Uptake (Menaquinone 8), periplasmatic | Menaquinone 8 [cytosol] <-> Menaquinone 8 [periplasm] | several | - | - | -
MQN8tex: Menaquinone 8 diffusion extracellular to periplasm | Menaquinone 8 [extracellular space] <-> Menaquinone 8 [periplasm] | several | - | - | -
MN2tex: Mn2+ diffusion extracellular to periplasm | Mn2+ [extracellular space] <-> Mn2+ [periplasm] | several | - | - | -
MNt2pp: manganese transport in via proton symport, periplasmatic | H+ [periplasm] + Mn2+ [periplasm] -> H+ [cytosol] + Mn2+ [cytosol] | several | - | - | -
MNLtex: D-Mannitol diffusion extracellular to periplasm | D-Mannitol [extracellular space] <-> D-Mannitol [periplasm] | several | - | - | -
MNLptspp: mannitol transport via PEP:Pyr PTS, periplasmatic | D-Mannitol [periplasm] + Phosphoenolpyruvate [cytosol] -> D-Mannitol 1-phosphate [cytosol] + Pyruvate [cytosol] | several | - | - | -